# Metabolic pathways - Fusarium musae (part 3 of 11)
KEGG pathway fmu01100
Organism: Fusarium musae (Eukaryotes > Fungi > Ascomycetes > Sordariomycetes)
Derived from the reference map by orthology, which does not show that the pathway is active here.

Shikimate pathway, phosphoenolpyruvate + erythrose-4P => chorismate (module M00022, complete in this genome):
6) Shikimate 3-phosphate <=> 5-O-(1-Carboxyvinyl)-3-phosphoshikimate. Phosphoenolpyruvate + Shikimate 3-phosphate <=> Orthophosphate + 5-O-(1-Carboxyvinyl)-3-phosphoshikimate (R03460, EC 2.5.1.19). Catalysed by pentafunctional AROM polypeptide: J7337_011754.
7) 5-O-(1-Carboxyvinyl)-3-phosphoshikimate <=> Chorismate. 5-O-(1-Carboxyvinyl)-3-phosphoshikimate <=> Chorismate + Orthophosphate (R01714, EC 4.2.3.5). Catalysed by chorismate synthase: ARO2 (J7337_000225).

Ubiquinone biosynthesis, eukaryotes, 4-hydroxybenzoate + polyprenyl-PP => ubiquinone (module M00128, complete in this genome):
1) 4-Hydroxybenzoate + all-trans-Polyprenyl diphosphate <=> 4-Hydroxy-3-polyprenylbenzoate. all-trans-Polyprenyl diphosphate + 4-Hydroxybenzoate <=> 4-Hydroxy-3-polyprenylbenzoate + Diphosphate (R05000, EC 2.5.1.39). Catalysed by 4-hydroxybenzoate polyprenyltransferase: J7337_009799.
2) 4-Hydroxy-3-polyprenylbenzoate <=> 3,4-Dihydroxy-5-polyprenylbenzoate. 4-Hydroxy-3-polyprenylbenzoate + 2 Reduced [2Fe-2S] ferredoxin + Oxygen + 2 H+ <=> 3,4-Dihydroxy-5-polyprenylbenzoate + 2 Oxidized [2Fe-2S] ferredoxin + H2O (R08770, EC 1.14.15.45). Catalysed by 4-hydroxy-3-polyprenylbenzoate 5-hydroxylase / 2-methoxy-6-polyprenylphenol 4-hydroxylase: J7337_001163.
3) 3,4-Dihydroxy-5-polyprenylbenzoate <=> 3-Methoxy-4-hydroxy-5-polyprenylbenzoate. 3,4-Dihydroxy-5-polyprenylbenzoate + S-Adenosyl-L-methionine <=> 3-Methoxy-4-hydroxy-5-polyprenylbenzoate + S-Adenosyl-L-homocysteine (R08771, EC 2.1.1.114). Catalysed by polyprenyldihydroxybenzoate methyltransferase / 3-demethylubiquinol 3-O-methyltransferase: J7337_008466.
4) 3-Methoxy-4-hydroxy-5-polyprenylbenzoate <=> 2-Polyprenyl-6-methoxyphenol. 3-Methoxy-4-hydroxy-5-polyprenylbenzoate <=> 2-Polyprenyl-6-methoxyphenol + CO2 (R08772, EC 4.1.1.130). Catalysed by 4-hydroxy-3-methoxy-5-polyprenylbenzoate decarboxylase: COQ4 (J7337_008802).
5) 2-Polyprenyl-6-methoxyphenol <=> 2-Methoxy-6-all-trans-polyprenyl-1,4-benzoquinol. 2-Polyprenyl-6-methoxyphenol + 2 Reduced [2Fe-2S] ferredoxin + Oxygen + 2 H+ <=> 2-Methoxy-6-all-trans-polyprenyl-1,4-benzoquinol + 2 Oxidized [2Fe-2S] ferredoxin + H2O (R13426, EC 1.14.15.46). Catalysed by 4-hydroxy-3-polyprenylbenzoate 5-hydroxylase / 2-methoxy-6-polyprenylphenol 4-hydroxylase: J7337_001163.
6) 2-Methoxy-6-all-trans-polyprenyl-1,4-benzoquinol <=> 5-Methoxy-2-methyl-3-(all-trans-polyprenyl)benzene-1,4-diol. S-Adenosyl-L-methionine + 2-Methoxy-6-all-trans-polyprenyl-1,4-benzoquinol <=> S-Adenosyl-L-homocysteine + 5-Methoxy-2-methyl-3-(all-trans-polyprenyl)benzene-1,4-diol (R09737, EC 2.1.1.201). Catalysed by 2-methoxy-6-polyprenyl-1,4-benzoquinol methylase: J7337_003878.
7) 5-Methoxy-2-methyl-3-(all-trans-polyprenyl)benzene-1,4-diol => 2-Polyprenyl-3-methyl-6-methoxy-1,4-benzoquinone. Reaction R13456. No gene is listed for this step.
8) 2-Polyprenyl-3-methyl-6-methoxy-1,4-benzoquinone <=> 2-Polyprenyl-3-methyl-5-hydroxy-6-methoxy-1,4-benzoquinone. 2-Polyprenyl-3-methyl-6-methoxy-1,4-benzoquinone + NADH + Oxygen <=> 2-Polyprenyl-3-methyl-5-hydroxy-6-methoxy-1,4-benzoquinone + NAD+ + H2O (R13408, EC 1.14.13.253). Catalysed by 3-demethoxyubiquinone 3-hydroxylase (NADH): J7337_005553.
9) 2-Polyprenyl-3-methyl-5-hydroxy-6-methoxy-1,4-benzoquinone <=> Ubiquinone. 2-Polyprenyl-3-methyl-5-hydroxy-6-methoxy-1,4-benzoquinone + S-Adenosyl-L-methionine <=> Ubiquinone + S-Adenosyl-L-homocysteine (R08781, EC 2.1.1.64). Catalysed by polyprenyldihydroxybenzoate methyltransferase / 3-demethylubiquinol 3-O-methyltransferase: J7337_008466.

C5 isoprenoid biosynthesis, mevalonate pathway (module M00095, complete in this genome):
1) Acetyl-CoA <=> Acetoacetyl-CoA. Reaction R00238 (ERG10, J7337_004702, J7337_004058, J7337_006233, J7337_008172, J7337_010935, J7337_011283, J7337_011709), as in step 28 of module M00087.
2) Acetoacetyl-CoA + Acetyl-CoA <=> (S)-3-Hydroxy-3-methylglutaryl-CoA. (S)-3-Hydroxy-3-methylglutaryl-CoA + CoA <=> Acetyl-CoA + H2O + Acetoacetyl-CoA (R01978, EC 2.3.3.10). Catalysed by hydroxymethylglutaryl-CoA synthase: ERG13 (J7337_003853).
3) (S)-3-Hydroxy-3-methylglutaryl-CoA <=> (R)-Mevalonate. (R)-Mevalonate + CoA + 2 NADP+ <=> (S)-3-Hydroxy-3-methylglutaryl-CoA + 2 NADPH + 2 H+ (R02082, EC 1.1.1.34). Catalysed by hydroxymethylglutaryl-CoA reductase (NADPH): J7337_003723.
4) (R)-Mevalonate <=> (R)-5-Phosphomevalonate. ATP + (R)-Mevalonate <=> ADP + (R)-5-Phosphomevalonate (R02245, EC 2.7.1.36). Catalysed by mevalonate kinase: J7337_006564.
5) (R)-5-Phosphomevalonate <=> (R)-5-Diphosphomevalonate. ATP + (R)-5-Phosphomevalonate <=> ADP + (R)-5-Diphosphomevalonate (R03245, EC 2.7.4.2). Catalysed by phosphomevalonate kinase: J7337_004434.
6) (R)-5-Diphosphomevalonate <=> Isopentenyl diphosphate. ATP + (R)-5-Diphosphomevalonate <=> ADP + Orthophosphate + Isopentenyl diphosphate + CO2 (R01121, EC 4.1.1.33). Catalysed by diphosphomevalonate decarboxylase: J7337_006064.
7) Isopentenyl diphosphate <=> Dimethylallyl diphosphate (R01123, EC 5.3.3.2). Catalysed by isopentenyl-diphosphate Delta-isomerase: IDI1 (J7337_004457).

Tryptophan biosynthesis, chorismate => tryptophan (module M00023, complete in this genome):
1) Chorismate <=> Anthranilate. Chorismate + Ammonia <=> Anthranilate + Pyruvate + H2O (R00985, EC 4.1.3.27). Catalysed by anthranilate synthase component I: J7337_002158; anthranilate synthase / indole-3-glycerol phosphate synthase / phosphoribosylanthranilate isomerase: TRP1 (J7337_009607). Alternatively: Chorismate + L-Glutamine <=> Anthranilate + Pyruvate + L-Glutamate (R00986, EC 4.1.3.27). Catalysed by anthranilate synthase component I: J7337_002158; anthranilate synthase / indole-3-glycerol phosphate synthase / phosphoribosylanthranilate isomerase: TRP1.
2) Anthranilate <=> N-(5-Phospho-D-ribosyl)anthranilate. N-(5-Phospho-D-ribosyl)anthranilate + Diphosphate <=> Anthranilate + 5-Phospho-alpha-D-ribose 1-diphosphate (R01073, EC 2.4.2.18). Catalysed by anthranilate phosphoribosyltransferase: J7337_000940.
3) N-(5-Phospho-D-ribosyl)anthranilate <=> 1-(2-Carboxyphenylamino)-1-deoxy-D-ribulose 5-phosphate (R03509, EC 5.3.1.24). Catalysed by anthranilate synthase / indole-3-glycerol phosphate synthase / phosphoribosylanthranilate isomerase: TRP1.
4) 1-(2-Carboxyphenylamino)-1-deoxy-D-ribulose 5-phosphate <=> Indoleglycerol phosphate. 1-(2-Carboxyphenylamino)-1-deoxy-D-ribulose 5-phosphate <=> Indoleglycerol phosphate + CO2 + H2O (R03508, EC 4.1.1.48). Catalysed by anthranilate synthase / indole-3-glycerol phosphate synthase / phosphoribosylanthranilate isomerase: TRP1.
5) Indoleglycerol phosphate <=> L-Tryptophan. L-Serine + Indoleglycerol phosphate <=> L-Tryptophan + D-Glyceraldehyde 3-phosphate + H2O (R02722, EC 4.2.1.20). Catalysed by tryptophan synthase: TRP3 (J7337_009810); tryptophan synthase beta chain: J7337_010921.

Ornithine biosynthesis, glutamate => ornithine (module M00028, complete in this genome):
1) L-Glutamate <=> N-Acetyl-L-glutamate. Acetyl-CoA + L-Glutamate <=> CoA + N-Acetyl-L-glutamate (R00259, EC 2.3.1.1). Catalysed by amino-acid N-acetyltransferase: J7337_010684; glutamate N-acetyltransferase / amino-acid N-acetyltransferase: J7337_006762.
2) N-Acetyl-L-glutamate <=> N-Acetyl-L-glutamate 5-phosphate. ATP + N-Acetyl-L-glutamate <=> ADP + N-Acetyl-L-glutamate 5-phosphate (R02649, EC 2.7.2.8). Catalysed by N-acetyl-gamma-glutamyl-phosphate reductase / acetylglutamate kinase: ARG6_1 (J7337_008556).
3) N-Acetyl-L-glutamate 5-phosphate <=> N-Acetyl-L-glutamate 5-semialdehyde. N-Acetyl-L-glutamate 5-semialdehyde + Orthophosphate + NADP+ <=> N-Acetyl-L-glutamate 5-phosphate + NADPH + H+ (R03443, EC 1.2.1.38). Catalysed by N-acetyl-gamma-glutamyl-phosphate reductase / acetylglutamate kinase: ARG6_1.
4) N-Acetyl-L-glutamate 5-semialdehyde <=> N-Acetylornithine. N-Acetylornithine + 2-Oxoglutarate <=> N-Acetyl-L-glutamate 5-semialdehyde + L-Glutamate (R02283, EC 2.6.1.11). Catalysed by acetylornithine aminotransferase: ARG8 (J7337_000307).
5) N-Acetylornithine <=> L-Ornithine. N-Acetylornithine + H2O <=> Acetate + L-Ornithine (R00669, EC 3.5.1.16). Catalysed by acetylornithine deacetylase: J7337_004741. Alternatively: N-Acetylornithine + L-Glutamate <=> L-Ornithine + N-Acetyl-L-glutamate (R02282, EC 2.3.1.35). Catalysed by glutamate N-acetyltransferase / amino-acid N-acetyltransferase: J7337_006762.

Tyrosine degradation, tyrosine => homogentisate (module M00044, complete in this genome):
1) L-Tyrosine <=> 3-(4-Hydroxyphenyl)pyruvate. L-Tyrosine + 2-Oxoglutarate <=> 3-(4-Hydroxyphenyl)pyruvate + L-Glutamate (R00734, EC 2.6.1.1, 2.6.1.5, 2.6.1.57, 2.6.1.9). Catalysed by histidinol-phosphate aminotransferase: J7337_004205; aromatic amino acid aminotransferase I / 2-aminoadipate transaminase: J7337_000607, J7337_003508; aspartate aminotransferase, cytoplasmic: J7337_004440, J7337_007713; aspartate aminotransferase, mitochondrial: GOT2 (J7337_009813). Alternatively: L-Tyrosine + H2O + Oxygen <=> 3-(4-Hydroxyphenyl)pyruvate + Ammonia + Hydrogen peroxide (R00729, EC 1.4.3.2). Catalysed by L-amino-acid oxidase: J7337_003706, J7337_009113.
2) 3-(4-Hydroxyphenyl)pyruvate <=> Homogentisate. 3-(4-Hydroxyphenyl)pyruvate + Oxygen <=> Homogentisate + CO2 (R02521, EC 1.13.11.27). Catalysed by 4-hydroxyphenylpyruvate dioxygenase: J7337_006671.
3) Homogentisate <=> 4-Maleylacetoacetate. Homogentisate + Oxygen <=> 4-Maleylacetoacetate (R02519, EC 1.13.11.5). Catalysed by homogentisate 1,2-dioxygenase: J7337_005008, J7337_006228, J7337_006452, J7337_008673.
4) 4-Maleylacetoacetate <=> 4-Fumarylacetoacetate (R03181, EC 5.2.1.2). Catalysed by maleylacetoacetate isomerase: J7337_009041.
5) 4-Fumarylacetoacetate <=> Acetoacetate + Fumarate. Acetoacetate + Fumarate <=> 4-Fumarylacetoacetate + H2O (R01364, EC 3.7.1.2). Catalysed by fumarylacetoacetase: J7337_006453, J7337_009039, J7337_009398.

Glyoxylate cycle (module M00012, complete in this genome):
1) Acetyl-CoA + Oxaloacetate <=> Citrate. Reaction R00351 (CIT1, J7337_011212, J7337_001757), as in step 1 of module M00009.
2) Citrate <=> cis-Aconitate. Reaction R01325 (J7337_007155, J7337_007614), as in step 2 of module M00009.
3) cis-Aconitate <=> Isocitrate. Reaction R01900 (J7337_007155, J7337_007614), as in step 2 of module M00009.
4) Isocitrate <=> Glyoxylate. Isocitrate <=> Succinate + Glyoxylate (R00479, EC 4.1.3.1). Catalysed by isocitrate/methylisocitrate lyase: J7337_001756, ICL1 (J7337_005535).
5) Acetyl-CoA + Glyoxylate <=> (S)-Malate. (S)-Malate + CoA <=> Acetyl-CoA + H2O + Glyoxylate (R00472, EC 2.3.3.9). Catalysed by malate synthase: ACU9 (J7337_008315).
6) (S)-Malate <=> Oxaloacetate. Reaction R00342 (J7337_005217, MDH1), as in step 10 of module M00009.

Malonate semialdehyde pathway, propanoyl-CoA => acetyl-CoA (module M00013, complete in this genome):
1) Propanoyl-CoA <=> Propenoyl-CoA. Propanoyl-CoA + Oxygen <=> Propenoyl-CoA + Hydrogen peroxide (R12356, EC 1.3.3.6). Catalysed by acyl-CoA oxidase: J7337_007312.
2) Propenoyl-CoA <=> 3-Hydroxypropionyl-CoA. 3-Hydroxypropionyl-CoA <=> Propenoyl-CoA + H2O (R03045, EC 4.2.1.17, 4.2.1.-). Catalysed by enoyl-CoA hydratase: J7337_002472, J7337_003171, J7337_007463, J7337_012822; multifunctional beta-oxidation protein: FOX2 (J7337_004197), J7337_007869.
3) 3-Hydroxypropionyl-CoA <=> 3-Hydroxypropanoate. 3-Hydroxypropanoate + CoA <=> 3-Hydroxypropionyl-CoA + H2O (R03158, EC 3.1.2.4). Catalysed by 3-hydroxyisobutyryl-CoA hydrolase: J7337_002796.
4) 3-Hydroxypropanoate <=> 3-Oxopropanoate. 3-Hydroxypropanoate + NAD+ <=> 3-Oxopropanoate + NADH + H+ (R01608, EC 1.1.1.59). Catalysed by 3-hydroxyisobutyrate/3-hydroxypropionate dehydrogenase: J7337_004529.
5) 3-Oxopropanoate <=> Acetyl-CoA. 3-Oxopropanoate + CoA + NAD+ <=> Acetyl-CoA + CO2 + NADH + H+ (R00705, EC 1.2.1.18, 1.2.1.27). Catalysed by malonate-semialdehyde dehydrogenase (acetylating) / methylmalonate-semialdehyde dehydrogenase: J7337_001047, J7337_010305. Alternatively: 3-Oxopropanoate + CoA + NADP+ <=> Acetyl-CoA + CO2 + NADPH + H+ (R00706, EC 1.2.1.18). Catalysed by malonate-semialdehyde dehydrogenase (acetylating) / methylmalonate-semialdehyde dehydrogenase: J7337_001047, J7337_010305.

Lycopene biosynthesis, geranylgeranyl-PP => lycopene (module M00097, complete in this genome):
1) Geranylgeranyl diphosphate <=> Prephytoene diphosphate. 2 Geranylgeranyl diphosphate <=> Diphosphate + Prephytoene diphosphate (R02065, EC 2.5.1.32). Catalysed by 15-cis-phytoene synthase / lycopene beta-cyclase: J7337_013307.
2) Prephytoene diphosphate <=> 15-cis-Phytoene. Prephytoene diphosphate <=> Diphosphate + 15-cis-Phytoene (R04218, EC 2.5.1.32). Catalysed by 15-cis-phytoene synthase / lycopene beta-cyclase: J7337_013307.
3) 15-cis-Phytoene <=> 15,9'-dicis-Phytofluene. Reaction R09653. No gene is listed for this step.
4) 15,9'-dicis-Phytofluene <=> 9,15,9'-tricis-zeta-Carotene. Reaction R09654. No gene is listed for this step.
5) 9,15,9'-tricis-zeta-Carotene <=> 9,9'-dicis-zeta-Carotene. Reaction R09655. No gene is listed for this step.
6) 9,9'-dicis-zeta-Carotene <=> 7,9,9'-tricis-Neurosporene. Reaction R09656. No gene is listed for this step.
7) 7,9,9'-tricis-Neurosporene <=> 7,9,7',9'-tetracis-Lycopene. Reaction R09658. No gene is listed for this step.
8) 7,9,7',9'-tetracis-Lycopene <=> Lycopene. Reaction R07512. No gene is listed for this step.
9) From the product of step 2: 15-cis-Phytoene <=> all-trans-Phytofluene. 15-cis-Phytoene + Acceptor <=> all-trans-Phytofluene + Reduced acceptor (R09692, EC 1.3.99.30). Catalysed by phytoene desaturase (3,4-didehydrolycopene-forming): J7337_013306.
10) all-trans-Phytofluene <=> all-trans-zeta-Carotene. all-trans-Phytofluene + Acceptor <=> all-trans-zeta-Carotene + Reduced acceptor (R04787, EC 1.3.99.30). Catalysed by phytoene desaturase (3,4-didehydrolycopene-forming): J7337_013306.
11) all-trans-zeta-Carotene <=> all-trans-Neurosporene. all-trans-zeta-Carotene + Reduced acceptor + Oxygen <=> all-trans-Neurosporene + 2 H2O + Acceptor (R04798, EC 1.3.99.30). Catalysed by phytoene desaturase (3,4-didehydrolycopene-forming): J7337_013306.
12) all-trans-Neurosporene <=> Lycopene. all-trans-Neurosporene + Reduced acceptor + Oxygen <=> Lycopene + Acceptor + 2 H2O (R04800, EC 1.3.99.30). Catalysed by phytoene desaturase (3,4-didehydrolycopene-forming): J7337_013306.

Thiamine biosynthesis, pyridoxal-5P => TMP/thiamine/TPP (module M00898, complete in this genome):
1) Glycine + NAD+ <=> ADP-5-ethyl-4-methylthiazole-2-carboxylate. NAD+ + Glycine + [Protein]-L-cysteine <=> ADP-5-ethyl-4-methylthiazole-2-carboxylate + Nicotinamide + [Protein]-dehydroalanine + 3 H2O (R10685, EC 2.4.2.60). Catalysed by cysteine-dependent adenosine diphosphate thiazole synthase: STI35 (J7337_005314).
2) ADP-5-ethyl-4-methylthiazole-2-carboxylate <=> 2-(2-Carboxy-4-methylthiazol-5-yl)ethyl phosphate. Reaction R10711. No gene is listed for this step.
3) New starting compound: Pyridoxal phosphate <=> 4-Amino-2-methyl-5-(phosphooxymethyl)pyrimidine. Pyridoxal phosphate + L-Histidine <=> 4-Amino-2-methyl-5-(phosphooxymethyl)pyrimidine (R10686). Catalysed by pyrimidine precursor biosynthesis enzyme: NMT1_1 (J7337_000207).
4) 4-Amino-2-methyl-5-(phosphooxymethyl)pyrimidine <=> 4-Amino-5-hydroxymethyl-2-methylpyrimidine diphosphate. ATP + 4-Amino-2-methyl-5-(phosphooxymethyl)pyrimidine <=> ADP + 4-Amino-5-hydroxymethyl-2-methylpyrimidine diphosphate (R04509, EC 2.7.4.7). Catalysed by hydroxymethylpyrimidine/phosphomethylpyrimidine kinase / thiaminase: J7337_011587.
5) 4-Amino-5-hydroxymethyl-2-methylpyrimidine diphosphate + 2-(2-Carboxy-4-methylthiazol-5-yl)ethyl phosphate <=> Thiamin monophosphate. 4-Amino-5-hydroxymethyl-2-methylpyrimidine diphosphate + 2-(2-Carboxy-4-methylthiazol-5-yl)ethyl phosphate <=> Thiamin monophosphate + Diphosphate + CO2 (R10712, EC 2.5.1.3). Catalysed by thiamine-phosphate diphosphorylase / hydroxyethylthiazole kinase: J7337_002447.
6) Thiamin monophosphate <=> Thiamine. Thiamin monophosphate + H2O <=> Thiamine + Orthophosphate (R02135, EC 3.1.3.1, 3.1.3.2). Catalysed by alkaline phosphatase: J7337_011612; acid phosphatase: J7337_005018, J7337_007424, J7337_009705, J7337_013523, J7337_013566, J7337_013690; low molecular weight phosphotyrosine protein phosphatase: J7337_005944.
7) Thiamine <=> Thiamin diphosphate. ATP + Thiamine <=> AMP + Thiamin diphosphate (R00619, EC 2.7.6.2). Catalysed by thiamine pyrophosphokinase: J7337_005331.

Guanine ribonucleotide biosynthesis, IMP => GDP,GTP (module M00050, complete in this genome):
1) IMP <=> Xanthosine 5'-phosphate. IMP + NAD+ + H2O <=> Xanthosine 5'-phosphate + NADH + H+ (R01130, EC 1.1.1.205). Catalysed by IMP dehydrogenase: J7337_001361.
2) Xanthosine 5'-phosphate <=> GMP. ATP + Xanthosine 5'-phosphate + Ammonia <=> AMP + Diphosphate + GMP (R01230, EC 6.3.5.2). Catalysed by GMP synthase (glutamine-hydrolysing): GUA1 (J7337_008278). Alternatively: ATP + Xanthosine 5'-phosphate + L-Glutamine + H2O <=> AMP + Diphosphate + GMP + L-Glutamate (R01231, EC 6.3.5.2). Catalysed by GMP synthase (glutamine-hydrolysing): GUA1.
3) GMP <=> GDP. ATP + GMP <=> ADP + GDP (R00332, EC 2.7.4.8). Catalysed by guanylate kinase: J7337_003705, J7337_006622.
4) GDP <=> GTP. ATP + GDP <=> ADP + GTP (R00330, EC 2.7.4.6). Catalysed by nucleoside-diphosphate kinase: NDK1.

Pyrimidine ribonucleotide biosynthesis, UMP => UDP/UTP,CDP/CTP (module M00052, complete in this genome):
1) UMP <=> UDP. ATP + UMP <=> ADP + UDP (R00158, EC 2.7.4.14). Catalysed by UMP-CMP kinase: URA6 (J7337_002903).
2) UDP <=> UTP. ATP + UDP <=> ADP + UTP (R00156, EC 2.7.4.6). Catalysed by nucleoside-diphosphate kinase: NDK1.
3) UTP <=> CTP. ATP + UTP + Ammonia <=> ADP + Orthophosphate + CTP (R00571, EC 6.3.4.2). Catalysed by CTP synthase: URA7 (J7337_007232). Alternatively: ATP + UTP + L-Glutamine + H2O <=> ADP + Orthophosphate + CTP + L-Glutamate (R00573, EC 6.3.4.2). Catalysed by CTP synthase: URA7.
4) CTP <=> CDP. ATP + CDP <=> ADP + CTP (R00570, EC 2.7.4.6). Catalysed by nucleoside-diphosphate kinase: NDK1.

C1-unit interconversion, eukaryotes (module M00141, complete in this genome):
1) Tetrahydrofolate <=> 5,10-Methylenetetrahydrofolate. 5,10-Methylenetetrahydrofolate + Glycine + H2O <=> Tetrahydrofolate + L-Serine (R00945, EC 2.1.2.1). Catalysed by glycine hydroxymethyltransferase: CBS2_1 (J7337_005509), J7337_006996, CBS2_2 (J7337_008682).
2) 5,10-Methylenetetrahydrofolate <=> 5,10-Methenyltetrahydrofolate. 5,10-Methylenetetrahydrofolate + NADP+ <=> 5,10-Methenyltetrahydrofolate + NADPH (R01220, EC 1.5.1.5). Catalysed by methylenetetrahydrofolate dehydrogenase (NADP+) / methenyltetrahydrofolate cyclohydrolase / formyltetrahydrofolate synthetase: J7337_005855. Alternatively: 5,10-Methylenetetrahydrofolate + NAD+ <=> 5,10-Methenyltetrahydrofolate + NADH (R01218, EC 1.5.1.15). Catalysed by methylenetetrahydrofolate dehydrogenase (NAD+): J7337_001118.
3) 5,10-Methenyltetrahydrofolate <=> 10-Formyltetrahydrofolate. 5,10-Methenyltetrahydrofolate + H2O <=> 10-Formyltetrahydrofolate + H+ (R01655, EC 3.5.4.9). Catalysed by methylenetetrahydrofolate dehydrogenase (NADP+) / methenyltetrahydrofolate cyclohydrolase / formyltetrahydrofolate synthetase: J7337_005855.
4) 10-Formyltetrahydrofolate <=> Tetrahydrofolate. Tetrahydrofolate + Formate + ATP <=> ADP + Orthophosphate + 10-Formyltetrahydrofolate (R00943, EC 6.3.4.3). Catalysed by methylenetetrahydrofolate dehydrogenase (NADP+) / methenyltetrahydrofolate cyclohydrolase / formyltetrahydrofolate synthetase: J7337_005855.

Biotin biosynthesis, pimeloyl-ACP/CoA => biotin (module M00123, complete in this genome):
1) Pimeloyl-[acyl-carrier protein] <=> 8-Amino-7-oxononanoate. Pimeloyl-[acyl-carrier protein] + L-Alanine <=> 8-Amino-7-oxononanoate + Acyl-carrier protein + CO2 (R10124, EC 2.3.1.47). Catalysed by 8-amino-7-oxononanoate synthase: J7337_006334, J7337_009227.
2) New starting compound: Pimeloyl-CoA <=> 8-Amino-7-oxononanoate. Pimeloyl-CoA + L-Alanine <=> 8-Amino-7-oxononanoate + CoA + CO2 (R03210, EC 2.3.1.47). Catalysed by 8-amino-7-oxononanoate synthase: J7337_006334, J7337_009227.
3) 8-Amino-7-oxononanoate <=> 7,8-Diaminononanoate. S-Adenosyl-L-methionine + 8-Amino-7-oxononanoate <=> S-Adenosyl-4-methylthio-2-oxobutanoate + 7,8-Diaminononanoate (R03231, EC 2.6.1.62). Catalysed by bifunctional dethiobiotin synthetase / spermidine---8-amino-7-oxononanoate transaminase: J7337_009228.
4) 7,8-Diaminononanoate <=> Dethiobiotin. ATP + 7,8-Diaminononanoate + CO2 <=> ADP + Orthophosphate + Dethiobiotin (R03182, EC 6.3.3.3). Catalysed by bifunctional dethiobiotin synthetase / spermidine---8-amino-7-oxononanoate transaminase: J7337_009228.
5) Dethiobiotin <=> Biotin. Dethiobiotin + Sulfur donor + 2 S-Adenosyl-L-methionine + 2 e- + 2 H+ <=> Biotin + 2 L-Methionine + 2 5'-Deoxyadenosine (R01078, EC 2.8.1.6). Catalysed by biotin synthase: J7337_001629.

Sphingosine biosynthesis (module M00099, complete in this genome):
1) Palmitoyl-CoA <=> 3-Dehydrosphinganine. Palmitoyl-CoA + L-Serine <=> 3-Dehydrosphinganine + CoA + CO2 (R01281, EC 2.3.1.50). Catalysed by serine palmitoyltransferase: J7337_007163, J7337_011559.
2) 3-Dehydrosphinganine <=> Sphinganine. Sphinganine + NADP+ <=> 3-Dehydrosphinganine + NADPH + H+ (R02978, EC 1.1.1.102). Catalysed by 3-dehydrosphinganine reductase: J7337_002360, J7337_010810, J7337_013071.
3) Sphinganine <=> Dihydroceramide. Acyl-CoA + Sphinganine <=> CoA + Dihydroceramide (R06517, EC 2.3.1.297). Catalysed by very-long-chain ceramide synthase: J7337_003978, J7337_009621, J7337_013651.
4) Dihydroceramide <=> N-Acylsphingosine. Dihydroceramide + 2 Ferrocytochrome b5 + Oxygen + 2 H+ <=> N-Acylsphingosine + 2 Ferricytochrome b5 + 2 H2O (R06519, EC 1.14.19.17). Catalysed by sphingolipid 4-desaturase/C4-monooxygenase: J7337_006006.
5) N-Acylsphingosine <=> Sphingosine. N-Acylsphingosine + H2O <=> Fatty acid + Sphingosine (R01494, EC 3.5.1.23). Catalysed by neutral ceramidase: J7337_003401.

Galacturonate degradation, fungi, galacturonate => glycerol (module M00630, complete in this genome):
1) D-Galacturonate <=> L-Galactonate. L-Galactonate + NADP+ <=> D-Galacturonate + NADPH + H+ (R07676, EC 1.1.1.365, 1.1.1.-). Catalysed by D-galacturonate reductase: J7337_006831; D-galacturonate reductase: GAR1_2 (J7337_008889). Alternatively: L-Galactonate + NAD+ <=> D-Galacturonate + NADH + H+ (R10565, EC 1.1.1.-). Catalysed by D-galacturonate reductase: J7337_006831.
2) L-Galactonate <=> 2-Dehydro-3-deoxy-L-galactonate. L-Galactonate <=> 2-Dehydro-3-deoxy-L-galactonate + H2O (R10532, EC 4.2.1.146). Catalysed by L-galactonate dehydratase: LGD1_1 (J7337_003423), LGD1_2 (J7337_003862), J7337_007844.
3) 2-Dehydro-3-deoxy-L-galactonate <=> L-Glyceraldehyde. 2-Dehydro-3-deoxy-L-galactonate <=> Pyruvate + L-Glyceraldehyde (R10550, EC 4.1.2.54). Catalysed by L-threo-3-deoxy-hexylosonate aldolase: LGA1 (J7337_006830).
4) L-Glyceraldehyde <=> Glycerol. L-Glyceraldehyde + NADPH + H+ <=> Glycerol + NADP+ (R10563, EC 1.1.1.372). Catalysed by L-glyceraldehyde reductase: GLD1_2 (J7337_011141), GLD1_3 (J7337_011689).

N-glycan precursor trimming (module M00073, complete in this genome):
1) (Glc)3 (GlcNAc)2 (Man)9 (Asn)1 <=> (Glc)2 (GlcNAc)2 (Man)9 (Asn)1. H2O + G00009 <=> beta-D-Glucose + G00171 (R05979, EC 3.2.1.106). Catalysed by mannosyl-oligosaccharide glucosidase: J7337_006918.
2) (Glc)2 (GlcNAc)2 (Man)9 (Asn)1 <=> (Glc)1 (GlcNAc)2 (Man)9 (Asn)1. H2O + G00171 <=> D-Glucose + G00010 (R05980, EC 3.2.1.207). Catalysed by mannosyl-oligosaccharide alpha-1,3-glucosidase: J7337_006643.
3) (Glc)1 (GlcNAc)2 (Man)9 (Asn)1 <=> (GlcNAc)2 (Man)9 (Asn)1. H2O + G00010 <=> D-Glucose + G00011 (R05981, EC 3.2.1.207). Catalysed by mannosyl-oligosaccharide alpha-1,3-glucosidase: J7337_006643.
4) (GlcNAc)2 (Man)9 (Asn)1 <=> (GlcNAc)2 (Man)8 (Asn)1. H2O + G00011 <=> D-Mannose + G10694 (R06722, EC 3.2.1.209). Catalysed by endoplasmic reticulum Man9GlcNAc2 1,2-alpha-mannosidase: J7337_000927.
5) (GlcNAc)2 (Man)8 (Asn)1 <=> (GlcNAc)2 (Man)5 (Asn)1. G10694 + 3 H2O <=> G00012 + 3 D-Mannose (R12479, EC 3.2.1.113). Catalysed by mannosyl-oligosaccharide alpha-1,2-mannosidase: J7337_000181, J7337_001432, J7337_003576, J7337_005563, J7337_007011, J7337_010635, J7337_011308, J7337_011364.

Pantothenate biosynthesis, 2-oxoisovalerate/spermine => pantothenate (module M00913, complete in this genome):
1) 3-Methyl-2-oxobutanoic acid <=> 2-Dehydropantoate. 5,10-Methylenetetrahydrofolate + 3-Methyl-2-oxobutanoic acid + H2O <=> Tetrahydrofolate + 2-Dehydropantoate (R01226, EC 2.1.2.11). Catalysed by 3-methyl-2-oxobutanoate hydroxymethyltransferase: J7337_003808.
2) 2-Dehydropantoate <=> (R)-Pantoate. (R)-Pantoate + NADP+ <=> 2-Dehydropantoate + NADPH + H+ (R02472, EC 1.1.1.169). Catalysed by 2-dehydropantoate 2-reductase: J7337_005186.
3) New starting compound: Spermine <=> 3-Aminopropanal. Spermine + Oxygen + H2O <=> Spermidine + 3-Aminopropanal + Hydrogen peroxide (R09076, EC 1.5.3.16, 1.5.3.17). Catalysed by polyamine oxidase: J7337_010119, J7337_013578; polyamine oxidase: J7337_000035.
4) 3-Aminopropanal <=> beta-Alanine. 3-Aminopropanal + NAD+ + H2O <=> beta-Alanine + NADH + H+ (R00904, EC 1.2.1.3). Catalysed by aldehyde dehydrogenase (NAD+): J7337_001139, CLAH10 (J7337_001390), J7337_001798, J7337_005011, J7337_006386, J7337_006438, J7337_007322, J7337_008069, J7337_009067, J7337_009161, J7337_010574, J7337_011652.
5) (R)-Pantoate + beta-Alanine <=> Pantothenate. ATP + (R)-Pantoate + beta-Alanine <=> AMP + Diphosphate + Pantothenate (R02473, EC 6.3.2.1). Catalysed by pantoate--beta-alanine ligase: J7337_011650.

GABA (gamma-Aminobutyrate) shunt (module M00027, complete in this genome):
1) L-Glutamate <=> 4-Aminobutanoate. L-Glutamate <=> 4-Aminobutanoate + CO2 (R00261, EC 4.1.1.15). Catalysed by glutamate decarboxylase: J7337_000308, J7337_002800.
2) 4-Aminobutanoate <=> Succinate semialdehyde. 4-Aminobutanoate + 2-Oxoglutarate <=> Succinate semialdehyde + L-Glutamate (R01648, EC 2.6.1.19). Catalysed by 4-aminobutyrate aminotransferase / (S)-3-amino-2-methylpropionate transaminase: J7337_002516, J7337_009593.
3) Succinate semialdehyde <=> Succinate. Succinate semialdehyde + NAD+ + H2O <=> Succinate + NADH + H+ (R00713, EC 1.2.1.16). Catalysed by succinate-semialdehyde dehydrogenase / glutarate-semialdehyde dehydrogenase: J7337_001368, J7337_001779, J7337_002517, J7337_006374, J7337_008039, J7337_011659. Alternatively: Succinate semialdehyde + NADP+ + H2O <=> Succinate + NADPH + H+ (R00714, EC 1.2.1.16, 1.2.1.79). Catalysed by succinate-semialdehyde dehydrogenase / glutarate-semialdehyde dehydrogenase: J7337_001368, J7337_001779, J7337_002517, J7337_006374, J7337_008039, J7337_011659.

Methionine degradation (module M00035, complete in this genome):
1) L-Methionine <=> S-Adenosyl-L-methionine. Reaction R00177 (ETH1), as in step 1 of module M00034.
2) S-Adenosyl-L-methionine <=> S-Adenosyl-L-homocysteine. S-Adenosyl-L-methionine + DNA cytosine <=> S-Adenosyl-L-homocysteine + 5-Methylcytosine in DNA (R04858, EC 2.1.1.37). Catalysed by DNA (cytosine-5)-methyltransferase 1: J7337_008368, J7337_009834.
3) S-Adenosyl-L-homocysteine <=> L-Homocysteine. S-Adenosyl-L-homocysteine + H2O <=> Adenosine + L-Homocysteine (R00192, EC 3.13.2.1). Catalysed by adenosylhomocysteinase: SAH1 (J7337_009532).
4) L-Serine + L-Homocysteine <=> L-Cystathionine. L-Serine + L-Homocysteine <=> L-Cystathionine + H2O (R01290, EC 4.2.1.22). Catalysed by cystathionine beta-synthase: J7337_002177.

Adenine ribonucleotide biosynthesis, IMP => ADP,ATP (module M00049, complete in this genome):
1) IMP <=> N6-(1,2-Dicarboxyethyl)-AMP. GTP + IMP + L-Aspartate <=> GDP + Orthophosphate + N6-(1,2-Dicarboxyethyl)-AMP (R01135, EC 6.3.4.4). Catalysed by adenylosuccinate synthase: J7337_004286, J7337_004834.
2) N6-(1,2-Dicarboxyethyl)-AMP <=> AMP. N6-(1,2-Dicarboxyethyl)-AMP <=> Fumarate + AMP (R01083, EC 4.3.2.2). Catalysed by adenylosuccinate lyase: J7337_003714, J7337_012211.
3) AMP => ADP. ATP + AMP <=> 2 ADP (R00127, EC 2.7.4.3). Catalysed by adenylate kinase: J7337_003465, ADK1 (J7337_009804); adenylate kinase: J7337_003158. Alternatively: Nucleoside triphosphate + AMP <=> NDP + ADP (R00333, EC 2.7.4.10). Catalysed by nucleoside-triphosphate--adenylate kinase: J7337_003652.
4) ADP <=> ATP. ATP + NDP <=> ADP + Nucleoside triphosphate (R00331, EC 2.7.4.6). Catalysed by nucleoside-diphosphate kinase: NDK1.

Formaldehyde assimilation, xylulose monophosphate pathway (module M00344, complete in this genome):
1) Formaldehyde <=> Glycerone. D-Xylulose 5-phosphate + Formaldehyde <=> D-Glyceraldehyde 3-phosphate + Glycerone (R01440, EC 2.2.1.3). Catalysed by dihydroxyacetone synthase: J7337_011514.
2) Glycerone <=> Glycerone phosphate. ATP + Glycerone <=> ADP + Glycerone phosphate (R01011, EC 2.7.1.29). Catalysed by triose/dihydroxyacetone kinase / FAD-AMP lyase (cyclizing): J7337_002794, J7337_010366, J7337_011510.
3) Glycerone phosphate <=> D-Fructose 1,6-bisphosphate. Reaction R01068 (J7337_005468, J7337_010368, J7337_010547), as in step 4 of module M00001.
4) D-Fructose 1,6-bisphosphate <=> D-Fructose 6-phosphate. Reaction R00762 (J7337_003837), as in step 8 of module M00003.

Assimilatory sulfate reduction, sulfate => H2S (module M00176, complete in this genome):
1) Sulfate <=> Adenylyl sulfate. ATP + Sulfate <=> Diphosphate + Adenylyl sulfate (R00529, EC 2.7.7.4). Catalysed by sulfate adenylyltransferase: MET3 (J7337_008814).
2) Adenylyl sulfate <=> 3'-Phosphoadenylyl sulfate. ATP + Adenylyl sulfate <=> ADP + 3'-Phosphoadenylyl sulfate (R00509, EC 2.7.1.25). Catalysed by adenylylsulfate kinase: J7337_000567.
3) 3'-Phosphoadenylyl sulfate <=> Sulfite. Thioredoxin + 3'-Phosphoadenylyl sulfate <=> Thioredoxin disulfide + Sulfite + Adenosine 3',5'-bisphosphate (R02021, EC 1.8.4.8). Catalysed by phosphoadenosine phosphosulfate reductase: J7337_008546.
4) Sulfite <=> Hydrogen sulfide. Hydrogen sulfide + 3 NADP+ + 3 H2O <=> Sulfite + 3 NADPH + 3 H+ (R00858, EC 1.8.1.2). Catalysed by sulfite reductase (NADPH) flavoprotein alpha-component: J7337_008477; sulfite reductase (NADPH) hemoprotein beta-component: J7337_005299.

Glycine cleavage system (module M00621, complete in this genome):
1) Glycine + Lipoylprotein <=> [Protein]-S8-aminomethyldihydrolipoyllysine + CO2 (R03425, EC 1.4.4.2). Catalysed by glycine cleavage system P protein (glycine dehydrogenase): J7337_008680.
2) [Protein]-S8-aminomethyldihydrolipoyllysine + Tetrahydrofolate <=> Dihydrolipoylprotein + 5,10-Methylenetetrahydrofolate + Ammonia (R04125, EC 2.1.2.10). Catalysed by glycine cleavage system T protein (aminomethyltransferase): J7337_000744.
3) Dihydrolipoylprotein <=> Lipoylprotein. Dihydrolipoylprotein + NAD+ <=> Lipoylprotein + NADH + H+ (R03815, EC 1.8.1.4). Catalysed by dihydrolipoyl dehydrogenase: LPD1, J7337_009699.
